Lactobacillus plantarum strain RI-113 (Tjmoutinho/Lactobacillus): Folate biosynthesis
Organism: Lactiplantibacillus plantarum
10 reactions and 8 genes.
The model file names no subsystems; reactions are grouped by the subsystem or pathway that their identifiers have in BiGG, VMH, KEGG or MetaCyc, so a group may be only a fragment of its pathway.

1. 2-amino-4-hydroxy-6-(D-erythro-1,2,3-trihydroxypropyl)-7,8-dihydropteridine glycolaldehyde-lyase, EC 4.1.2.25
   Dihydroneopterin <=> Glycolaldehyde + 6-hydroxymethyl dihydropterin  (cytosol)
   Genes: 1590_._384_._peg_._3024

2. ATP:2-amino-4-hydroxy-6-hydroxymethyl-7,8-dihydropteridine 6'-pyrophosphotransferase, EC 2.7.6.3
   ATP + 6-hydroxymethyl dihydropterin <=> AMP + H+ + 2-Amino-4-hydroxy-6-hydroxymethyl-7-8-dihydropteridinediphosphate  (cytosol)
   Genes: 1590_._384_._peg_._3025

3. 2-amino-4-hydroxy-6-hydroxymethyl-7,8-dihydropteridine-diphosphate:4-aminobenzoate 2-amino-4-hydroxydihydropteridine-6-methenyltransferase, EC 2.5.1.15
   ABEE + 2-Amino-4-hydroxy-6-hydroxymethyl-7-8-dihydropteridinediphosphate => PPi + H+ + Dihydropteroate  (cytosol)
   Genes: 1590_._384_._peg_._3029 or 1590_._384_._peg_._876

4. 2-amino-4-hydroxy-6-hydroxymethyl-7,8-dihydropteridine:4-aminobenzoate 2-amino-4-hydroxydihydropteridine-6-methenyltransferase, EC 2.5.1.15
   ABEE + 6-hydroxymethyl dihydropterin <=> H2O + Dihydropteroate  (cytosol)
   Genes: 1590_._384_._peg_._3029 or 1590_._384_._peg_._876

5. 7,8-dihydropteroate:L-glutamate ligase (ADP-forming), EC 6.3.2.12, 6.3.2.17
   ATP + L-Glutamate + Dihydropteroate => ADP + Phosphate + H+ + Dihydrofolate  (cytosol)
   Genes: (1590_._384_._peg_._3027 or 1590_._384_._peg_._624) and (1590_._384_._peg_._3027 or 1590_._384_._peg_._624)

6. GTP 8,9-hydrolase, EC 3.5.4.16
   H2O + GTP => Formamidopyrimidine nucleoside triphosphate  (cytosol)
   Genes: 1590_._384_._peg_._3026 or 1590_._384_._peg_._2999

7. formamidopyrimidine nucleoside triphosphate amidohydrolase, EC 3.5.4.16
   H2O + Formamidopyrimidine nucleoside triphosphate <=> Formate + H+ + 2,5-Diaminopyrimidine nucleoside triphosphate  (cytosol)
   Genes: 1590_._384_._peg_._3026 or 1590_._384_._peg_._2999

8. 2,5-Diaminopyrimidine nucleoside triphosphate mutase, EC 3.5.4.16
   2,5-Diaminopyrimidine nucleoside triphosphate <=> 2,5-Diamino-6-(5'-triphosphoryl-3',4'-trihydroxy-2'-oxopentyl)- amino-4-oxopyrimidine  (cytosol)
   Genes: 1590_._384_._peg_._3026 or 1590_._384_._peg_._2999

9. 2-Amino-4-hydroxy-6-(erythro-1,2,3-trihydroxypropyl) dihydropteridine triphosphate hydrolase, EC 3.5.4.16
   2,5-Diamino-6-(5'-triphosphoryl-3',4'-trihydroxy-2'-oxopentyl)- amino-4-oxopyrimidine => H2O + 7,8-Dihydroneopterin 3'-triphosphate  (cytosol)
   Genes: 1590_._384_._peg_._3026 or 1590_._384_._peg_._2999

10. Tetrahydrofolate:L-glutamate gamma-ligase (ADP-forming), EC 6.3.2.17
   ATP + L-Glutamate + Tetrahydrofolate => ADP + Phosphate + H+ + THF-L-glutamate  (cytosol)
   Genes: (1590_._384_._peg_._3027 or 1590_._384_._peg_._624) and (1590_._384_._peg_._3027 or 1590_._384_._peg_._624)

Genes: 1590_._384_._peg_._3029, 1590_._384_._peg_._876, 1590_._384_._peg_._3024, 1590_._384_._peg_._3026, 1590_._384_._peg_._2999, 1590_._384_._peg_._3025, 1590_._384_._peg_._3027, 1590_._384_._peg_._624